One subsystem of iCN718 strain model 470.3348, a genome-scale metabolic model of Acinetobacter baumannii strain 470.3348: 13 reactions and 15 genes.

1. HCO3 equilibration reaction, EC 4.2.1.1
   CO2 + H2O → H+ + Bicarbonate  (cytosol)
   Genes: ABAYE0262 or ABAYE2809

2. Nitrate reductase (Menaquinol-8)
   2 H+ [cytosol] + Menaquinol 8 [cytosol] + Nitrate [cytosol] → H2O [cytosol] + 2 H+ [extracellular space] + Menaquinone 8 [cytosol] + Nitrite [cytosol]
   Genes: ABAYE1546

3. Nitrite Reductase (NADH), EC 1.7.1.15, 1.7.1.4
   5 H+ + 3 NADH + Nitrite → 2 H2O + 3 NAD+ + Ammonium  (cytosol)
   Genes: ABAYE1544

4. Nitrite Reductase (NADPH), EC 1.7.1.4
   5 H+ + 3 NADPH + Nitrite → 2 H2O + 3 NADP+ + Ammonium  (cytosol)
   Genes: ABAYE1544

5. 2-nitropropane dioxygenase, EC 1.13.11.32, 1.13.12.16
   2 2-Nitropropane + O2 ⇌ 2 Acetone + 2 H+ + 2 Nitrite  (cytosol)
   Genes: ABAYE0966 or ABAYE2310

6. L-aspartase, EC 4.3.1.1
   L-Aspartate ⇌ Fumarate + Ammonium  (cytosol)
   Genes: aspA

7. D-Amino acid dehydrogenase, EC 1.4.99.1
   D-Alanine + FAD + H2O ⇌ FADH2 + Ammonium + Pyruvate  (cytosol)
   Genes: ABAYE1567 or ABAYE3774

8. ANDO1
   Anthranilate + NADH + O2 → Catechol + CO2 + NAD+ + Ammonia  (cytosol)
   Genes: ABAYE1896 and ABAYE1897

9. ANDO2
   Anthranilate + NADPH + O2 → Catechol + CO2 + NADP+ + Ammonia  (cytosol)
   Genes: ABAYE1896 and ABAYE1897

10. Glutamate synthase (NADPH), EC 1.4.1.13
   2-Oxoglutarate + L-Glutamine + H+ + NADPH ⇌ 2 L-Glutamate + NADP+  (cytosol)
   Genes: ABAYE0298 and ABAYE0299

11. Glutamate synthase  NADH2, EC 1.4.1.14
   2-Oxoglutarate + L-Glutamine + H+ + NADH ⇌ 2 L-Glutamate + NAD+  (cytosol)
   Genes: ABAYE0298 and ABAYE0299

12. Glutamate dehydrogenase (NAD), EC 1.4.1.2, 1.4.1.3, 1.4.1.4
   L-Glutamate + H2O + NAD+ ⇌ 2-Oxoglutarate + 2 H+ + NADH + Ammonia  (cytosol)
   Genes: ABAYE0351 or ABAYE2764

13. Glutamate dehydrogenase (NADP), EC 1.4.1.13, 1.4.1.3, 1.4.1.4
   L-Glutamate + H2O + NADP+ ⇌ 2-Oxoglutarate + H+ + NADPH + Ammonium  (cytosol)
   Genes: ABAYE0351 or ABAYE2764

Subsystem: Nitrogen metabolism